One subsystem of Carnobacterium_maltaromaticum_S41_bc36_testmultiplegenomes (TheMEMOLab/SalmonMicrobialGenomeAtlas_SMGA), a genome-scale metabolic model of Carnobacterium maltaromaticum: 3 reactions and 3 genes.
The model file names no subsystems; reactions are grouped by the subsystem or pathway that their identifiers have in BiGG, VMH, KEGG or MetaCyc, so a group may be only a fragment of its pathway.

- H+ + Bicarbonate <-> H2O + CO2 in the cytosol. carbonate hydro lyase carbon dioxide forming (EC 4.2.1.1), encoded by Carnobacterium_maltaromaticum_S41_bc36__testmultiplegenomes.RAST.CDS.3828 or Carnobacterium_maltaromaticum_S41_bc36__testmultiplegenomes.RAST.CDS.1926 or Carnobacterium_maltaromaticum_S41_bc36__testmultiplegenomes.RAST.CDS.3829.
- 2 H+ + cbmt -> CO2 + Ammonium in the cytosol. carbamate hydro lyase (EC 3.5.1.110, 4.2.1.104), encoded by unknown gene.
- 2 H2O + Ammonium + 6 Oxidized ferredoxin -> 8 H+ + 6 Reduced ferredoxin + Nitrite in the cytosol. Ammonia ferredoxin oxidoreductase (EC 1.7.7.1), encoded by unknown gene.

Subsystem: Nitrogen metabolism